Path2Models BMID000000141858: Pentose and glucuronate interconversions
Organism: Bifidobacterium animalis subsp. lactis CNCM I-2494
7 reactions and 7 genes.
The model assigns no subsystems; reactions are grouped by the KEGG pathway of their KEGG reaction, so a group may be only a fragment of its pathway. Arrows are two-way because the pipeline did not curate directions.

1. D-Ribulose-5-phosphate 3-epimerase (MNXR4653_i), EC 5.1.3.1
   D-xylulose 5-phosphate(2-) ⇌ D-ribulose 5-phosphate(2-)  (intracellular)
   Genes: BALAC2494_00339
   KEGG R01529

2. L-Arabinose aldose-ketose-isomerase (MNXR765_i), EC 5.3.1.4
   L-arabinopyranose ⇌ L-Ribulose  (intracellular)
   Genes: BALAC2494_01053
   KEGG R01761

3. L-ribulose-5-phosphate 4-epimerase (MNXR4588_i), EC 5.1.3.4
   D-xylulose 5-phosphate(2-) ⇌ L-ribulose 5-phosphate(2-)  (intracellular)
   Genes: BALAC2494_01054
   KEGG R05850

4. ATP:D-xylulose 5-phosphotransferase (MNXR35620_i), EC 2.7.1.17
   H(+) + D-xylulose 5-phosphate(2-) + ADP ⇌ ATP + D-Xylulose  (intracellular)
   Genes: BALAC2494_00604
   KEGG R01639

5. D-xylose aldose-ketose-isomerase (MNXR32596_i), EC 5.3.1.5
   D-xylose ⇌ D-Xylulose  (intracellular)
   Genes: BALAC2494_00614
   KEGG R01432

6. UTP:alpha-D-glucose-1-phosphate uridylyltransferase (MNXR37123_i), EC 2.7.7.9
   H(+) + diphosphate(3-) + UDP-D-glucose(2-) ⇌ H(+) + UTP (3-) + alpha-D-glucose 1-phosphate(2-)  (intracellular)
   Genes: BALAC2494_00322
   KEGG R00289

7. UDP-glucose:NAD+ 6-oxidoreductase (MNXR24865_i), EC 1.1.1.22
   H2O + UDP-D-glucose(2-) + 2 NAD(+) ⇌ 3 H(+) + 2 NADH(2-) + UDP-alpha-D-glucuronate(3-)  (intracellular)
   Genes: BALAC2494_01346
   KEGG R00286